Peroxisome - Erysipelothrix rhusiopathiae SY1027
KEGG pathway ers04146
Organism: Erysipelothrix rhusiopathiae SY1027 (Prokaryotes > Bacteria > other Bacillota > Erysipelothrix)
Genes are placed on KEGG's reference pathway by orthology. The organism may not use every step.
Only part of this genome's gene assignments is listed here.
Class: Cellular Processes > Transport and catabolism

Peroxisomes are essential organelles that play a key role in redox signalling and lipid homeostasis. They contribute to many crucial metabolic processes such as fatty acid oxidation, biosynthesis of ether lipids and free radical detoxification. The biogenesis of peroxisomes starts with the early peroxins PEX3, PEX16 and PEX19 and proceeds via several steps. The import of membrane proteins into peroxisomes needs PEX19 for recognition, targeting and insertion via docking at PEX3. Matrix proteins in the cytosol are recognized by peroxisomal targeting signals (PTS) and transported to the docking complex at the peroxisomal membrane. Peroxisomes' deficiencies lead to severe and often fatal inherited peroxisomal disorders (PD). PDs are usually classified in two groups. The first group is disorders of peroxisome biogenesis which include Zellweger syndrome, and the second group is single peroxisomal enzyme deficiencies.

Genes
* K210_06125: mevalonate kinase [K00869; EC 2.7.1.36]
